GCA_042849935.1 (dienerlab/2026_strain_course): phenylethylamine degradation I
Organism: an organism or community that the file does not name
19 reactions and 3 genes.

- H2O + O2 + Tryptamine => H2O2 + NH3 + Indoleacetaldehyde in the cytosol. Tryptamine:oxygen oxidoreductase(deaminating)(flavin-containing) (EC 1.4.3.4), encoded by BAABZL010000001_1_695.
- H2O + O2 + Tyramine => H2O2 + NH3 + 4-Hydroxyphenylacetaldehyde in the cytosol. Tyramine:oxygen oxidoreductase(deaminating)(flavin-containing) (EC 1.4.3.4), encoded by BAABZL010000001_1_695.
- H2O + O2 + Aminoacetone => H2O2 + NH3 + 2-Oxopropanal in the cytosol. Aminoacetone:oxygen oxidoreductase(deaminating)(flavin-containing) (EC 1.4.3.4), encoded by BAABZL010000001_1_695.
- H2O + O2 + Arterenol => H2O2 + NH3 + 3,4-Dihydroxymandelaldehyde in the cytosol. 4-[(1R)-2-Amino-1-hydroxyethyl]-1,2-benzenediol:oxygen oxidoreductase(deaminating)(flavin-containing) (EC 1.4.3.4), encoded by BAABZL010000001_1_695.
- H2O + O2 + Phenethylamine => H2O2 + NH3 + alpha-Tolualdehyde in the cytosol. Phenethylamine:oxygen oxidoreductase (deaminating) (EC 1.4.3.4), encoded by BAABZL010000001_1_695.
- H2O + NAD + alpha-Tolualdehyde <=> H+ + NADH + PACT in the cytosol. Phenylacetaldehyde:NAD+ oxidoreductase (EC 1.2.1.39), encoded by BAABZL010000001_1_3735 or BAABZL010000001_1_5798.
- H2O + O2 + Serotonin => H2O2 + NH3 + 5-Hydroxyindoleacetaldehyde in the cytosol. 5-Hydroxytryptamine:oxygen oxidoreductase(deaminating)(flavin-containing) (EC 1.4.3.4), encoded by BAABZL010000001_1_695.
- H2O + O2 + L-Adrenaline => H2O2 + Methanamine + 3,4-Dihydroxymandelaldehyde in the cytosol. 4-[(1R)-1-Hydroxy-2-(methylamino)ethyl]-1,2-benzenediol:oxygen oxidoreductase(deaminating)(flavin-containing) (EC 1.4.3.4), encoded by BAABZL010000001_1_695.
- H2O + O2 + N-Acetylputrescine => H2O2 + NH3 + N4-Acetylaminobutanal in the cytosol. N-Acetylputrescine:oxygen oxidoreductase(deaminating)(flavin-containing) (EC 1.4.3.4), encoded by BAABZL010000001_1_695.
- H2O + O2 + Dopamine => H2O2 + NH3 + Protocatechuatealdehyde in the cytosol. 4-(2-Aminoethyl)-1,2-benzenediol:oxygen oxidoreductase(deaminating)(flavin-containing) (EC 1.4.3.4), encoded by BAABZL010000001_1_695.
- H2O + O2 + 3-Methylhistamine => H2O2 + NH3 + Methylimidazoleacetaldehyde in the cytosol. N-Methylhistamine:oxygen oxidoreductase (deaminating) (copper-containing) (EC 1.4.3.4), encoded by BAABZL010000001_1_695.
- H2O + O2 + 3-Methoxytyramine => H2O2 + NH3 + 3-Methoxy-4-hydroxyphenylacetaldehyde in the cytosol. 3-Methoxytyramine:oxygen oxidoreductase (deaminating) (copper-containing) (EC 1.4.3.4), encoded by BAABZL010000001_1_695.
- H2O + O2 + L-Normetanephrine => H2O2 + NH3 + 3-Methoxy-4-hydroxyphenylglycolaldehyde in the cytosol. L-Normetanephrine:oxygen oxidoreductase (deaminating) (copper-containing) (EC 1.4.3.4), encoded by BAABZL010000001_1_695.
- H2O + O2 + L-Metanephrine => H2O2 + Methanamine + 3-Methoxy-4-hydroxyphenylglycolaldehyde in the cytosol. L-Metanephrine:oxygen oxidoreductase (deaminating) (flavin-containing) (EC 1.4.3.4), encoded by BAABZL010000001_1_695.
- O2 + 3-Hydroxykynurenamine => H2O2 + NH3 + Quinoline-4,8-diol in the cytosol. 3-Hydroxykynurenamine:oxygen oxidoreductase(deaminating)(flavin-containing) (EC 1.4.3.4), encoded by BAABZL010000001_1_695.
- O2 + 5-Hydroxykynurenamine => H2O2 + NH3 + Quinoline-4,6-diol in the cytosol. 5-Hydroxykynurenamine:oxygen oxidoreductase(deaminating)(flavin-containing) (EC 1.4.3.4), encoded by BAABZL010000001_1_695.
- H2O + O2 + Didemethylcitalopram => H2O2 + NH3 + Citalopram aldehyde in the cytosol. didemethylcitalopram:oxygen oxidoreductase(deaminating)(flavin-containing) (EC 1.4.3.4), encoded by BAABZL010000001_1_695.
- H2O + O2 + Citalopram => H2O2 + Citalopram aldehyde + (CH3)2NH in the cytosol. Citalopram:oxygen oxidoreductase(deaminating)(flavin-containing) (EC 1.4.3.4), encoded by BAABZL010000001_1_695.
- H2O + O2 + Demethylcitalopram => H2O2 + Methanamine + Citalopram aldehyde in the cytosol. Demethylcitalopram:oxygen oxidoreductase(deaminating)(flavin-containing) (EC 1.4.3.4), encoded by BAABZL010000001_1_695.

Genes: BAABZL010000001_1_695, BAABZL010000001_1_3735, BAABZL010000001_1_5798